Cardiolipin Biosynthesis CL(a-15:0/i-16:0/21:0/22:0) (SMP0514080)

Organism: Mus musculus
Category: Metabolite Pathway / Metabolic

Summary
Cardiolipin (CL) is an important component of the inner mitochondrial membrane where it constitutes about 20% of the total lipid composition. It is essential for the optimal function of numerous enzymes that are involved in mitochondrial energy metabolism (Wikipedia). Cardiolipin biosynthesis occurs mainly in the mitochondria, but there also exists an alternative synthesis route for CDP-diacylglycerol that takes place in the endoplasmic reticulum. This second route may supplement this pathway. All membrane-localized enzymes are coloured dark green in the image. First, dihydroxyacetone phosphate (or glycerone phosphate) from glycolysis is used by the cytosolic enzyme glycerol-3-phosphate dehydrogenase [NAD(+)] to synthesize sn-glycerol 3-phosphate. Second, the mitochondrial outer membrane enzyme glycerol-3-phosphate acyltransferase esterifies an acyl-group to the sn-1 position of sn-glycerol 3-phosphate to form 1-acyl-sn-glycerol 3-phosphate (lysophosphatidic acid or LPA). Third, the enzyme 1-acyl-sn-glycerol-3-phosphate acyltransferase converts LPA into phosphatidic acid (PA or 1,2-diacyl-sn-glycerol 3-phosphate) by esterifying an acyl-group to the sn-2 position of the glycerol backbone. PA is then transferred to the inner mitochondrial membrane to continue cardiolipin synthesis. Fourth, magnesium-dependent phosphatidate cytidylyltransferase catalyzes the conversion of PA into CDP-diacylglycerol. Fifth, CDP-diacylglycerol--glycerol-3-phosphate 3-phosphatidyltransferase synthesizes phosphatidylglycerophosphate (PGP). Sixth, phosphatidylglycerophosphatase and protein-tyrosine phosphatase dephosphorylates PGP to form phosphatidylglycerol (PG). Last, cardiolipin synthase catalyzes the synthesis of cardiolipin by transferring a phosphatidyl group from a second CDP-diacylglycerol to PG. It requires a divalent metal cation cofactor.

Reactions among these elements
1. Dihydroxyacetone phosphate + NADH => Glycerol 3-phosphate + NAD; catalyst: Glycerol-3-phosphate dehydrogenase [NAD(+)], cytoplasmic (Gpd1)

Proteins
Glycerol-3-phosphate dehydrogenase [NAD(+)], cytoplasmic (Gpd1, P13707); Glycerol-3-phosphate dehydrogenase [NAD(+)], cytoplasmic (Gpd1, Q5DTS5); 1-Acyl-sn-glycerol-3-phosphate acyltransferase epsilon (Agpat5, Q9D1E8); 1-acyl-sn-glycerol-3-phosphate acyltransferase epsilon (Agpat5, Q8CGN6); Phosphatidate cytidylyltransferase 2 (Cds2, Q99L43); Phosphatidate cytidylyltransferase 2 (Cds2, Q6NSU1); CDP-diacylglycerol--glycerol-3-phosphate 3-phosphatidyltransferase, mitochondrial (Pgs1, Q8BHF7); CDP-diacylglycerol--glycerol-3-phosphate 3-phosphatidyltransferase, mitochondrial (Pgs1, Q8R4R7); Phosphatidylglycerophosphatase and protein-tyrosine phosphatase 1 (Ptpmt1, Q66GT5); Phosphatidylglycerophosphatase and protein-tyrosine phosphatase 1 (Ptpmt1, Q9D622); Glycerol-3-phosphate acyltransferase; Cardiolipin synthase

Genes in the diagram
Gpam, Crls1

Metabolites
Anteisopentadecanoyl-CoA; CDP-DG(a-15:0/i-16:0); Coenzyme A; Cytidine monophosphate; Cytidine triphosphate; Dihydroxyacetone phosphate; Glycerol 3-phosphate; Hydrogen Ion; Isohexadecanoyl-CoA; NAD; NADH; PG(16:0/16:0); Phosphate; Pyrophosphate; Water

References
PMID 3027100, PMID 3755721, PMID 3015943, PMID 1721057, PMID 16682971, PMID 16141072